Oxidative Phosphorylation in Achromobacter xylosoxidans
Subsystem of Achromobacter xylosoxidans GCA_001299335.1 (cristalzucsd/Achromobacter_xylosoxidans), a genome-scale metabolic model of Achromobacter xylosoxidans. It holds 28 reactions and 69 genes.
The model file names no subsystems; reactions are grouped by the subsystem or pathway that their identifiers have in BiGG, VMH, KEGG or MetaCyc, so a group may be only a fragment of its pathway.

1. Glycerol-3-phosphate dehydrogenase (ubiquinone-8)
   Glycerol 3-phosphate + Ubiquinone-8 -> Dihydroxyacetone phosphate + Ubiquinol-8  (cytoplasm)
   Genes: G_CUK08352__46__1 [CUK08352.1] or G_CUJ95755__46__1 [CUJ95755.1]

2. Thioredoxin reductase (NADPH), EC 1.8.1.9, 1.6.4.5
   H+ + Oxidized thioredoxin + NADPH -> NADP+ + Reduced thioredoxin  (cytoplasm)
   Genes: G_CUK16963__46__1 [CUK16963.1] or G_CUJ83230__46__1 [CUJ83230.1] or G_CUK08488__46__1 [CUK08488.1] or G_CUK08686__46__1 [CUK08686.1]

3. NADH dehydrogenase (ubiquinone-8 )
   H+ + Ubiquinone-8 + NADH -> NAD+ + Ubiquinol-8  (cytoplasm)
   Genes: G_CUJ90886__46__1 [CUJ90886.1] or (G_CUJ84238__46__1 [CUJ84238.1] and G_CUJ84246__46__1 [CUJ84246.1] and G_CUJ84254__46__1 [CUJ84254.1] and G_CUJ84263__46__1 [CUJ84263.1] and G_CUJ84271__46__1 [CUJ84271.1] and G_CUJ84278__46__1 [CUJ84278.1] and G_CUJ84285__46__1 [CUJ84285.1] and G_CUJ84293__46__1 [CUJ84293.1] and G_CUJ84300__46__1 [CUJ84300.1] and G_CUJ84309__46__1 [CUJ84309.1] and G_CUJ84320__46__1 [CUJ84320.1] and G_CUJ84328__46__1 [CUJ84328.1] and G_CUJ84336__46__1 [CUJ84336.1])

4. NAD(P) transhydrogenase (periplasm), EC 1.6.1.1
   2 H+ [periplasm] + NADP+ [cytoplasm] + NADH [cytoplasm] -> 2 H+ [cytoplasm] + NAD+ [cytoplasm] + NADPH [cytoplasm]
   Genes: G_CUJ87067__46__1 [CUJ87067.1] and G_CUJ87078__46__1 [CUJ87078.1]

5. ATP synthase (four protons for one ATP) (periplasm), EC 3.6.3.14
   4 H+ [periplasm] + ADP [cytoplasm] + Phosphate [cytoplasm] <-> 3 H+ [cytoplasm] + ATP [cytoplasm] + H2O [cytoplasm]
   Genes: G_CUK17097__46__1 [CUK17097.1] and G_CUK17097__46__1 [CUK17097.1] and G_CUK17097__46__1 [CUK17097.1] and G_CUK17117__46__1 [CUK17117.1] and G_CUK17124__46__1 [CUK17124.1] and G_CUK17124__46__1 [CUK17124.1] and (G_CUK17136__46__1 [CUK17136.1] or G_CUK17136__46__1 [CUK17136.1]) and G_CUK17143__46__1 [CUK17143.1]

6. Glucose dehydrogenase (ubiquinone-8 as acceptor) (periplasm)
   H2O [periplasm] + D-Glucose [periplasm] + Ubiquinone-8 [cytoplasm] -> H+ [periplasm] + D-Gluconate [periplasm] + Ubiquinol-8 [cytoplasm]
   Genes: G_CUK20623__46__1 [CUK20623.1]

7. Cytochrome oxidase bd (ubiquinol-8: 2 protons) (periplasm)
   2 H+ [cytoplasm] + 0.5 O2 [cytoplasm] + Ubiquinol-8 [cytoplasm] -> 2 H+ [periplasm] + H2O [cytoplasm] + Ubiquinone-8 [cytoplasm]
   Genes: (G_CUJ81435__46__1 [CUJ81435.1] or G_CUJ91826__46__1 [CUJ91826.1] or G_CUK00910__46__1 [CUK00910.1]) and (G_CUJ81441__46__1 [CUJ81441.1] or G_CUJ91832__46__1 [CUJ91832.1] or G_CUK00902__46__1 [CUK00902.1]) and G_CUK00897__46__1 [CUK00897.1]

8. L-Lactate dehydrogenase (ubiquinone), EC 1.1.2.3
   Ubiquinone-8 + L-Lactate -> Ubiquinol-8 + Pyruvate  (cytoplasm)
   Genes: G_CUK22259__46__1 [CUK22259.1] or G_CUJ98016__46__1 [CUJ98016.1] or G_CUK20558__46__1 [CUK20558.1] or G_CUK14280__46__1 [CUK14280.1] or G_CUJ92933__46__1 [CUJ92933.1] or G_CUK01089__46__1 [CUK01089.1]

9. Pyruvate oxidase
   H2O + Ubiquinone-8 + Pyruvate -> Acetate + Ubiquinol-8 + CO2  (cytoplasm)
   Genes: G_CUJ90321__46__1 [CUJ90321.1]

10. NADPH Quinone Reductase (Ubiquinone-8)
   H+ + Ubiquinone-8 + NADPH -> Ubiquinol-8 + NADP+  (cytoplasm)
   Genes: G_CUJ84320__46__1 [CUJ84320.1] or G_CUK08586__46__1 [CUK08586.1] or G_CUJ84336__46__1 [CUJ84336.1] or G_CUJ84328__46__1 [CUJ84328.1]

11. Polyphosphate kinase
   ATP + Diphosphate -> Inorganic triphosphate + ADP  (cytoplasm)
   Genes: G_CUJ88875__46__1 [CUJ88875.1]

12. Polyphosphate kinase
   Phosphate + ATP -> ADP + Diphosphate  (cytoplasm)
   Genes: G_CUJ88875__46__1 [CUJ88875.1]

13. D-lactate dehydrogenase
   Ubiquinone-8 + D-Lactate -> Ubiquinol-8 + Pyruvate  (cytoplasm)
   Genes: G_CUJ91333__46__1 [CUJ91333.1]

14. Quinol monooxygenase (Ubiquinol-8)
   2 O2 + Ubiquinol-8 -> 2 H+ + 2 Superoxide anion + Ubiquinone-8  (cytoplasm)

15. Hydrogenase (ubiquinone-8: 2 protons) (periplasm)
   2 H+ [cytoplasm] + Ubiquinone-8 [cytoplasm] + Hydrogen [cytoplasm] -> 2 H+ [periplasm] + Ubiquinol-8 [cytoplasm]
   Genes: G_CUJ84238__46__1 [CUJ84238.1] or G_CUJ84238__46__1 [CUJ84238.1]

16. Cytochrome oxidase bo3 (ubiquinol-8: 4 protons) (periplasm)
   4 H+ [cytoplasm] + 0.5 O2 [cytoplasm] + Ubiquinol-8 [cytoplasm] -> 4 H+ [periplasm] + H2O [cytoplasm] + Ubiquinone-8 [cytoplasm]
   Genes: (G_CUK19110__46__1 [CUK19110.1] or G_CUJ90011__46__1 [CUJ90011.1]) and (G_CUK19116__46__1 [CUK19116.1] or G_CUK19116__46__1 [CUK19116.1] or G_CUJ90006__46__1 [CUJ90006.1]) and (G_CUK19103__46__1 [CUK19103.1] or G_CUJ90016__46__1 [CUJ90016.1]) and (G_CUJ90020__46__1 [CUJ90020.1] or G_CUK19096__46__1 [CUK19096.1])

17. NADH dehydrogenase (ubiquinone-8 & 3 protons) (periplasm), EC 1.6.5.3
   4 H+ [cytoplasm] + Ubiquinone-8 [cytoplasm] + NADH [cytoplasm] -> 3 H+ [periplasm] + NAD+ [cytoplasm] + Ubiquinol-8 [cytoplasm]
   Genes: G_CUJ85143__46__1 [CUJ85143.1]

18. Crotonobetaine-CoA Ligase
   Crotonobetaine + ATP + CoA -> ADP + Phosphate + Crotonobetainyl-CoA  (cytoplasm)
   Genes: G_CUK06019__46__1 [CUK06019.1]

19. Carnityl-CoA dehydratse, EC 4.2.1.149
   L-Carnitinyl-CoA <-> H2O + Crotonobetainyl-CoA  (cytoplasm)
   Genes: G_CUK20824__46__1 [CUK20824.1]

20. D-Carnitine-CoA Ligase
   ATP + D-Carnitine + CoA -> ADP + Phosphate + D-carnitinyl-CoA  (cytoplasm)
   Genes: G_CUK06019__46__1 [CUK06019.1]

21. Carnitine-CoA racemase, EC 5.1.1
   L-Carnitinyl-CoA <-> D-carnitinyl-CoA  (cytoplasm)
   Genes: G_CUK20824__46__1 [CUK20824.1]

22. Carnitine-CoA Ligase
   ATP + L-Carnitine + CoA -> ADP + Phosphate + L-Carnitinyl-CoA  (cytoplasm)
   Genes: G_CUK06019__46__1 [CUK06019.1]

23. Succinate dehydrogenase (irreversible)
   Ubiquinone-8 + Succinate -> Ubiquinol-8 + Fumarate  (cytoplasm)
   Genes: G_CUJ85381__46__1 [CUJ85381.1] and G_CUJ85387__46__1 [CUJ85387.1] and G_CUJ85370__46__1 [CUJ85370.1] and G_CUJ85374__46__1 [CUJ85374.1] and G_CUJ85392__46__1 [CUJ85392.1] and G_CUK00047__46__1 [CUK00047.1]

24. NAD transhydrogenase, EC 1.6.1.3, 1.6.1.2, 1.6.1.1
   NAD+ + NADPH -> NADP+ + NADH  (cytoplasm)
   Genes: G_CUJ87067__46__1 [CUJ87067.1] and G_CUJ87073__46__1 [CUJ87073.1] and G_CUJ87078__46__1 [CUJ87078.1]

25. Nitrite Reductase (NADH), EC 1.7.1.4, 1.7.1.15
   5 H+ + 3 NADH + Nitrite -> 3 NAD+ + Ammonium + 2 H2O  (cytoplasm)
   Genes: G_CUJ90107__46__1 [CUJ90107.1] and G_CUJ90111__46__1 [CUJ90111.1]

26. Glycerol-3-phosphate dehydrogenase (demethylmenaquinone-8), EC 1.1.99.5
   Glycerol 3-phosphate + 2-Demethylmenaquinone 8 -> Dihydroxyacetone phosphate + 2-Demethylmenaquinol 8  (cytoplasm)
   Genes: G_CUK00836__46__1 [CUK00836.1]

27. Dimethyl sulfoxide reductase (Demethylmenaquinol 8)
   2-Demethylmenaquinol 8 + Dimethyl sulfoxide -> 2-Demethylmenaquinone 8 + H2O + Dimethyl sulfide  (cytoplasm)
   Genes: G_CUJ98125__46__1 [CUJ98125.1] and G_CUJ98132__46__1 [CUJ98132.1] and G_CUJ98138__46__1 [CUJ98138.1]

28. Hydrogenase (Demethylmenaquinone-8: 2 protons) (periplasm), EC 1.18.99.1
   2 H+ [cytoplasm] + 2-Demethylmenaquinone 8 [cytoplasm] + Hydrogen [cytoplasm] -> 2 H+ [periplasm] + 2-Demethylmenaquinol 8 [cytoplasm]
   Genes: G_CUJ98125__46__1 [CUJ98125.1]